Apolipoprotein A-IV precursor (gene APOA4, UniProt P06727, HMDBP02093, locus 11q23); also called Apo-AIV, ApoA-IV (part 17 of 36)

Organism: Homo sapiens

Associated metabolites:
TG(16:1(9Z)/20:4(8Z,11Z,14Z,17Z)/18:3(9Z,12Z,15Z)) (PMID 22207575); TG(16:1(9Z)/20:4(8Z,11Z,14Z,17Z)/18:4(6Z,9Z,12Z,15Z)) (PMID 22207575); TG(16:1(9Z)/20:4(8Z,11Z,14Z,17Z)/20:4(8Z,11Z,14Z,17Z)) (PMID 22207575); TG(16:1(9Z)/20:4(8Z,11Z,14Z,17Z)/20:5(5Z,8Z,11Z,14Z,17Z)) (PMID 22207575); TG(16:1(9Z)/20:4(8Z,11Z,14Z,17Z)/22:5(7Z,10Z,13Z,16Z,19Z)) (PMID 22207575); TG(16:1(9Z)/20:4(8Z,11Z,14Z,17Z)/22:6(4Z,7Z,10Z,13Z,16Z,19Z)) (PMID 22207575); TG(16:1(9Z)/20:4(8Z,11Z,14Z,17Z)/O-18:0) (PMID 22207575); TG(16:1(9Z)/20:5(5Z,8Z,11Z,14Z,17Z)/16:1(9Z)) (PMID 22207575); TG(16:1(9Z)/20:5(5Z,8Z,11Z,14Z,17Z)/18:1(11Z)) (PMID 22207575); TG(16:1(9Z)/20:5(5Z,8Z,11Z,14Z,17Z)/18:1(9Z)) (PMID 22207575); TG(16:1(9Z)/20:5(5Z,8Z,11Z,14Z,17Z)/20:1(11Z)) (PMID 22207575); TG(16:1(9Z)/20:5(5Z,8Z,11Z,14Z,17Z)/20:3(5Z,8Z,11Z)) (PMID 22207575); TG(16:1(9Z)/20:5(5Z,8Z,11Z,14Z,17Z)/22:1(13Z)) (PMID 22207575); TG(16:1(9Z)/20:5(5Z,8Z,11Z,14Z,17Z)/24:1(15Z)) (PMID 22207575); TG(16:1(9Z)/20:5(5Z,8Z,11Z,14Z,17Z)/18:2(9Z,12Z)) (PMID 22207575); TG(16:1(9Z)/20:5(5Z,8Z,11Z,14Z,17Z)/18:3(6Z,9Z,12Z)) (PMID 22207575); TG(16:1(9Z)/20:5(5Z,8Z,11Z,14Z,17Z)/20:2n6) (PMID 22207575); TG(16:1(9Z)/20:5(5Z,8Z,11Z,14Z,17Z)/20:3n6) (PMID 22207575); TG(16:1(9Z)/20:5(5Z,8Z,11Z,14Z,17Z)/20:4(5Z,8Z,11Z,14Z)) (PMID 22207575); TG(16:1(9Z)/20:5(5Z,8Z,11Z,14Z,17Z)/22:2(13Z,16Z)) (PMID 22207575); TG(16:1(9Z)/20:5(5Z,8Z,11Z,14Z,17Z)/22:4(7Z,10Z,13Z,16Z)) (PMID 22207575); TG(16:1(9Z)/20:5(5Z,8Z,11Z,14Z,17Z)/22:5(4Z,7Z,10Z,13Z,16Z)) (PMID 22207575); TG(16:1(9Z)/20:5(5Z,8Z,11Z,14Z,17Z)/18:3(9Z,12Z,15Z)) (PMID 22207575); TG(16:1(9Z)/20:5(5Z,8Z,11Z,14Z,17Z)/18:4(6Z,9Z,12Z,15Z)) (PMID 22207575); TG(16:1(9Z)/20:5(5Z,8Z,11Z,14Z,17Z)/20:4(8Z,11Z,14Z,17Z)) (PMID 22207575); TG(16:1(9Z)/20:5(5Z,8Z,11Z,14Z,17Z)/20:5(5Z,8Z,11Z,14Z,17Z)) (PMID 22207575); TG(16:1(9Z)/20:5(5Z,8Z,11Z,14Z,17Z)/22:5(7Z,10Z,13Z,16Z,19Z)) (PMID 22207575); TG(16:1(9Z)/20:5(5Z,8Z,11Z,14Z,17Z)/22:6(4Z,7Z,10Z,13Z,16Z,19Z)) (PMID 22207575); TG(16:1(9Z)/20:5(5Z,8Z,11Z,14Z,17Z)/O-18:0) (PMID 22207575); TG(16:1(9Z)/22:5(7Z,10Z,13Z,16Z,19Z)/16:1(9Z)) (PMID 22207575); TG(16:1(9Z)/22:5(7Z,10Z,13Z,16Z,19Z)/18:1(11Z)) (PMID 22207575); TG(16:1(9Z)/22:5(7Z,10Z,13Z,16Z,19Z)/18:1(9Z)) (PMID 22207575); TG(16:1(9Z)/22:5(7Z,10Z,13Z,16Z,19Z)/20:1(11Z)) (PMID 22207575); TG(16:1(9Z)/22:5(7Z,10Z,13Z,16Z,19Z)/20:3(5Z,8Z,11Z)) (PMID 22207575); TG(16:1(9Z)/22:5(7Z,10Z,13Z,16Z,19Z)/22:1(13Z)) (PMID 22207575); TG(16:1(9Z)/22:5(7Z,10Z,13Z,16Z,19Z)/24:1(15Z)) (PMID 22207575); TG(16:1(9Z)/22:5(7Z,10Z,13Z,16Z,19Z)/18:2(9Z,12Z)) (PMID 22207575); TG(16:1(9Z)/22:5(7Z,10Z,13Z,16Z,19Z)/18:3(6Z,9Z,12Z)) (PMID 22207575); TG(16:1(9Z)/22:5(7Z,10Z,13Z,16Z,19Z)/20:2n6) (PMID 22207575); TG(16:1(9Z)/22:5(7Z,10Z,13Z,16Z,19Z)/20:3n6) (PMID 22207575); TG(16:1(9Z)/22:5(7Z,10Z,13Z,16Z,19Z)/20:4(5Z,8Z,11Z,14Z)) (PMID 22207575); TG(16:1(9Z)/22:5(7Z,10Z,13Z,16Z,19Z)/22:2(13Z,16Z)) (PMID 22207575); TG(16:1(9Z)/22:5(7Z,10Z,13Z,16Z,19Z)/22:4(7Z,10Z,13Z,16Z)) (PMID 22207575); TG(16:1(9Z)/22:5(7Z,10Z,13Z,16Z,19Z)/22:5(4Z,7Z,10Z,13Z,16Z)) (PMID 22207575); TG(16:1(9Z)/22:5(7Z,10Z,13Z,16Z,19Z)/18:3(9Z,12Z,15Z)) (PMID 22207575); TG(16:1(9Z)/22:5(7Z,10Z,13Z,16Z,19Z)/18:4(6Z,9Z,12Z,15Z)) (PMID 22207575); TG(16:1(9Z)/22:5(7Z,10Z,13Z,16Z,19Z)/20:4(8Z,11Z,14Z,17Z)) (PMID 22207575); TG(16:1(9Z)/22:5(7Z,10Z,13Z,16Z,19Z)/20:5(5Z,8Z,11Z,14Z,17Z)) (PMID 22207575); TG(16:1(9Z)/22:5(7Z,10Z,13Z,16Z,19Z)/22:5(7Z,10Z,13Z,16Z,19Z)) (PMID 22207575); TG(16:1(9Z)/22:5(7Z,10Z,13Z,16Z,19Z)/22:6(4Z,7Z,10Z,13Z,16Z,19Z)) (PMID 22207575); TG(16:1(9Z)/22:5(7Z,10Z,13Z,16Z,19Z)/O-18:0) (PMID 22207575); TG(16:1(9Z)/22:6(4Z,7Z,10Z,13Z,16Z,19Z)/16:1(9Z)) (PMID 22207575); TG(16:1(9Z)/22:6(4Z,7Z,10Z,13Z,16Z,19Z)/18:1(11Z)) (PMID 22207575); TG(16:1(9Z)/22:6(4Z,7Z,10Z,13Z,16Z,19Z)/18:1(9Z)) (PMID 22207575); TG(16:1(9Z)/22:6(4Z,7Z,10Z,13Z,16Z,19Z)/20:1(11Z)) (PMID 22207575); TG(16:1(9Z)/22:6(4Z,7Z,10Z,13Z,16Z,19Z)/20:3(5Z,8Z,11Z)) (PMID 22207575); TG(16:1(9Z)/22:6(4Z,7Z,10Z,13Z,16Z,19Z)/22:1(13Z)) (PMID 22207575); TG(16:1(9Z)/22:6(4Z,7Z,10Z,13Z,16Z,19Z)/24:1(15Z)) (PMID 22207575); TG(16:1(9Z)/22:6(4Z,7Z,10Z,13Z,16Z,19Z)/18:2(9Z,12Z)) (PMID 22207575); TG(16:1(9Z)/22:6(4Z,7Z,10Z,13Z,16Z,19Z)/18:3(6Z,9Z,12Z)) (PMID 22207575); TG(16:1(9Z)/22:6(4Z,7Z,10Z,13Z,16Z,19Z)/20:2n6) (PMID 22207575); TG(16:1(9Z)/22:6(4Z,7Z,10Z,13Z,16Z,19Z)/20:3n6) (PMID 22207575); TG(16:1(9Z)/22:6(4Z,7Z,10Z,13Z,16Z,19Z)/20:4(5Z,8Z,11Z,14Z)) (PMID 22207575); TG(16:1(9Z)/22:6(4Z,7Z,10Z,13Z,16Z,19Z)/22:2(13Z,16Z)) (PMID 22207575); TG(16:1(9Z)/22:6(4Z,7Z,10Z,13Z,16Z,19Z)/22:4(7Z,10Z,13Z,16Z)) (PMID 22207575); TG(16:1(9Z)/22:6(4Z,7Z,10Z,13Z,16Z,19Z)/22:5(4Z,7Z,10Z,13Z,16Z)) (PMID 22207575); TG(16:1(9Z)/22:6(4Z,7Z,10Z,13Z,16Z,19Z)/18:3(9Z,12Z,15Z)) (PMID 22207575); TG(16:1(9Z)/22:6(4Z,7Z,10Z,13Z,16Z,19Z)/18:4(6Z,9Z,12Z,15Z)) (PMID 22207575); TG(16:1(9Z)/22:6(4Z,7Z,10Z,13Z,16Z,19Z)/20:4(8Z,11Z,14Z,17Z)) (PMID 22207575); TG(16:1(9Z)/22:6(4Z,7Z,10Z,13Z,16Z,19Z)/20:5(5Z,8Z,11Z,14Z,17Z)) (PMID 22207575); TG(16:1(9Z)/22:6(4Z,7Z,10Z,13Z,16Z,19Z)/22:5(7Z,10Z,13Z,16Z,19Z)) (PMID 22207575); TG(16:1(9Z)/22:6(4Z,7Z,10Z,13Z,16Z,19Z)/22:6(4Z,7Z,10Z,13Z,16Z,19Z)) (PMID 22207575); TG(16:1(9Z)/22:6(4Z,7Z,10Z,13Z,16Z,19Z)/O-18:0) (PMID 22207575); TG(16:1(9Z)/O-18:0/16:1(9Z)) (PMID 22207575); TG(16:1(9Z)/O-18:0/18:1(11Z)) (PMID 22207575); TG(16:1(9Z)/O-18:0/18:1(9Z)) (PMID 22207575); TG(16:1(9Z)/O-18:0/20:1(11Z)) (PMID 22207575); TG(16:1(9Z)/O-18:0/20:3(5Z,8Z,11Z)) (PMID 22207575); TG(16:1(9Z)/O-18:0/22:1(13Z)) (PMID 22207575); TG(16:1(9Z)/O-18:0/24:1(15Z)) (PMID 22207575); TG(16:1(9Z)/O-18:0/18:2(9Z,12Z)) (PMID 22207575); TG(16:1(9Z)/O-18:0/18:3(6Z,9Z,12Z)) (PMID 22207575); TG(16:1(9Z)/O-18:0/20:2n6) (PMID 22207575); TG(16:1(9Z)/O-18:0/20:3n6) (PMID 22207575); TG(16:1(9Z)/O-18:0/20:4(5Z,8Z,11Z,14Z)) (PMID 22207575); TG(16:1(9Z)/O-18:0/22:2(13Z,16Z)) (PMID 22207575); TG(16:1(9Z)/O-18:0/22:4(7Z,10Z,13Z,16Z)) (PMID 22207575); TG(16:1(9Z)/O-18:0/22:5(4Z,7Z,10Z,13Z,16Z)) (PMID 22207575); TG(16:1(9Z)/O-18:0/18:3(9Z,12Z,15Z)) (PMID 22207575); TG(16:1(9Z)/O-18:0/18:4(6Z,9Z,12Z,15Z)) (PMID 22207575); TG(16:1(9Z)/O-18:0/20:4(8Z,11Z,14Z,17Z)) (PMID 22207575); TG(16:1(9Z)/O-18:0/20:5(5Z,8Z,11Z,14Z,17Z)) (PMID 22207575); TG(16:1(9Z)/O-18:0/22:5(7Z,10Z,13Z,16Z,19Z)) (PMID 22207575); TG(16:1(9Z)/O-18:0/22:6(4Z,7Z,10Z,13Z,16Z,19Z)) (PMID 22207575); TG(18:1(11Z)/14:0/20:1(11Z)) (PMID 22207575); TG(18:1(11Z)/14:0/20:3(5Z,8Z,11Z)) (PMID 22207575); TG(18:1(11Z)/14:0/22:1(13Z)) (PMID 22207575); TG(18:1(11Z)/14:0/24:1(15Z)) (PMID 22207575); TG(18:1(11Z)/14:0/18:3(6Z,9Z,12Z)) (PMID 22207575); TG(18:1(11Z)/14:0/20:2n6) (PMID 22207575); TG(18:1(11Z)/14:0/20:3n6) (PMID 22207575); TG(18:1(11Z)/14:0/20:4(5Z,8Z,11Z,14Z)) (PMID 22207575); TG(18:1(11Z)/14:0/22:2(13Z,16Z)) (PMID 22207575); TG(18:1(11Z)/14:0/22:4(7Z,10Z,13Z,16Z)) (PMID 22207575); TG(18:1(11Z)/14:0/22:5(4Z,7Z,10Z,13Z,16Z)) (PMID 22207575); TG(18:1(11Z)/14:0/18:3(9Z,12Z,15Z)) (PMID 22207575); TG(18:1(11Z)/14:0/18:4(6Z,9Z,12Z,15Z)) (PMID 22207575); TG(18:1(11Z)/14:0/20:4(8Z,11Z,14Z,17Z)) (PMID 22207575); TG(18:1(11Z)/14:0/20:5(5Z,8Z,11Z,14Z,17Z)) (PMID 22207575); TG(18:1(11Z)/14:0/22:5(7Z,10Z,13Z,16Z,19Z)) (PMID 22207575); TG(18:1(11Z)/14:0/22:6(4Z,7Z,10Z,13Z,16Z,19Z)) (PMID 22207575); TG(18:1(11Z)/14:0/O-18:0) (PMID 22207575); TG(18:1(11Z)/15:0/18:1(11Z)) (PMID 22207575); TG(18:1(11Z)/15:0/18:1(9Z)) (PMID 22207575); TG(18:1(11Z)/15:0/20:1(11Z)) (PMID 22207575); TG(18:1(11Z)/15:0/20:3(5Z,8Z,11Z)) (PMID 22207575); TG(18:1(11Z)/15:0/22:1(13Z)) (PMID 22207575); TG(18:1(11Z)/15:0/24:1(15Z)) (PMID 22207575); TG(18:1(11Z)/15:0/18:2(9Z,12Z)) (PMID 22207575); TG(18:1(11Z)/15:0/18:3(6Z,9Z,12Z)) (PMID 22207575); TG(18:1(11Z)/15:0/20:2n6) (PMID 22207575); TG(18:1(11Z)/15:0/20:3n6) (PMID 22207575); TG(18:1(11Z)/15:0/20:4(5Z,8Z,11Z,14Z)) (PMID 22207575); TG(18:1(11Z)/15:0/22:2(13Z,16Z)) (PMID 22207575); TG(18:1(11Z)/15:0/22:4(7Z,10Z,13Z,16Z)) (PMID 22207575); TG(18:1(11Z)/15:0/22:5(4Z,7Z,10Z,13Z,16Z)) (PMID 22207575); TG(18:1(11Z)/15:0/18:3(9Z,12Z,15Z)) (PMID 22207575); TG(18:1(11Z)/15:0/18:4(6Z,9Z,12Z,15Z)) (PMID 22207575); TG(18:1(11Z)/15:0/20:4(8Z,11Z,14Z,17Z)) (PMID 22207575); TG(18:1(11Z)/15:0/20:5(5Z,8Z,11Z,14Z,17Z)) (PMID 22207575); TG(18:1(11Z)/15:0/22:5(7Z,10Z,13Z,16Z,19Z)) (PMID 22207575); TG(18:1(11Z)/15:0/22:6(4Z,7Z,10Z,13Z,16Z,19Z)) (PMID 22207575); TG(18:1(11Z)/15:0/O-18:0) (PMID 22207575); TG(18:1(11Z)/16:0/20:1(11Z)) (PMID 22207575); TG(18:1(11Z)/16:0/20:3(5Z,8Z,11Z)) (PMID 22207575); TG(18:1(11Z)/16:0/22:1(13Z)) (PMID 22207575); TG(18:1(11Z)/16:0/24:1(15Z)) (PMID 22207575); TG(18:1(11Z)/16:0/18:3(6Z,9Z,12Z)) (PMID 22207575); TG(18:1(11Z)/16:0/20:2n6) (PMID 22207575); TG(18:1(11Z)/16:0/20:3n6) (PMID 22207575); TG(18:1(11Z)/16:0/22:2(13Z,16Z)) (PMID 22207575); TG(18:1(11Z)/16:0/22:4(7Z,10Z,13Z,16Z)) (PMID 22207575); TG(18:1(11Z)/16:0/22:5(4Z,7Z,10Z,13Z,16Z)) (PMID 22207575); TG(18:1(11Z)/16:0/18:4(6Z,9Z,12Z,15Z)) (PMID 22207575); TG(18:1(11Z)/16:0/20:4(8Z,11Z,14Z,17Z)) (PMID 22207575); TG(18:1(11Z)/16:0/20:5(5Z,8Z,11Z,14Z,17Z)) (PMID 22207575); TG(18:1(11Z)/16:0/22:5(7Z,10Z,13Z,16Z,19Z)) (PMID 22207575); TG(18:1(11Z)/16:0/22:6(4Z,7Z,10Z,13Z,16Z,19Z)) (PMID 22207575); TG(18:1(11Z)/16:0/O-18:0) (PMID 22207575); TG(18:1(11Z)/18:0/20:1(11Z)) (PMID 22207575); TG(18:1(11Z)/18:0/20:3(5Z,8Z,11Z)) (PMID 22207575); TG(18:1(11Z)/18:0/22:1(13Z)) (PMID 22207575); TG(18:1(11Z)/18:0/24:1(15Z)) (PMID 22207575); TG(18:1(11Z)/18:0/18:3(6Z,9Z,12Z)) (PMID 22207575); TG(18:1(11Z)/18:0/20:2n6) (PMID 22207575); TG(18:1(11Z)/18:0/20:3n6) (PMID 22207575); TG(18:1(11Z)/18:0/20:4(5Z,8Z,11Z,14Z)) (PMID 22207575); TG(18:1(11Z)/18:0/22:2(13Z,16Z)) (PMID 22207575); TG(18:1(11Z)/18:0/22:4(7Z,10Z,13Z,16Z)) (PMID 22207575); TG(18:1(11Z)/18:0/22:5(4Z,7Z,10Z,13Z,16Z)) (PMID 22207575); TG(18:1(11Z)/18:0/18:3(9Z,12Z,15Z)) (PMID 22207575); TG(18:1(11Z)/18:0/18:4(6Z,9Z,12Z,15Z)) (PMID 22207575); TG(18:1(11Z)/18:0/20:4(8Z,11Z,14Z,17Z)) (PMID 22207575); TG(18:1(11Z)/18:0/20:5(5Z,8Z,11Z,14Z,17Z)) (PMID 22207575); TG(18:1(11Z)/18:0/22:5(7Z,10Z,13Z,16Z,19Z)) (PMID 22207575); TG(18:1(11Z)/18:0/22:6(4Z,7Z,10Z,13Z,16Z,19Z)) (PMID 22207575); TG(18:1(11Z)/18:0/O-18:0) (PMID 22207575); TG(18:1(11Z)/20:0/18:1(11Z)) (PMID 22207575); TG(18:1(11Z)/20:0/18:1(9Z)) (PMID 22207575); TG(18:1(11Z)/20:0/20:1(11Z)) (PMID 22207575); TG(18:1(11Z)/20:0/20:3(5Z,8Z,11Z)) (PMID 22207575); TG(18:1(11Z)/20:0/22:1(13Z)) (PMID 22207575); TG(18:1(11Z)/20:0/24:1(15Z)) (PMID 22207575); TG(18:1(11Z)/20:0/18:2(9Z,12Z)) (PMID 22207575); TG(18:1(11Z)/20:0/18:3(6Z,9Z,12Z)) (PMID 22207575); TG(18:1(11Z)/20:0/20:2n6) (PMID 22207575); TG(18:1(11Z)/20:0/20:3n6) (PMID 22207575); TG(18:1(11Z)/20:0/20:4(5Z,8Z,11Z,14Z)) (PMID 22207575); TG(18:1(11Z)/20:0/22:2(13Z,16Z)) (PMID 22207575); TG(18:1(11Z)/20:0/22:4(7Z,10Z,13Z,16Z)) (PMID 22207575); TG(18:1(11Z)/20:0/22:5(4Z,7Z,10Z,13Z,16Z)) (PMID 22207575); TG(18:1(11Z)/20:0/18:3(9Z,12Z,15Z)) (PMID 22207575); TG(18:1(11Z)/20:0/18:4(6Z,9Z,12Z,15Z)) (PMID 22207575); TG(18:1(11Z)/20:0/20:4(8Z,11Z,14Z,17Z)) (PMID 22207575); TG(18:1(11Z)/20:0/20:5(5Z,8Z,11Z,14Z,17Z)) (PMID 22207575); TG(18:1(11Z)/20:0/22:5(7Z,10Z,13Z,16Z,19Z)) (PMID 22207575); TG(18:1(11Z)/20:0/22:6(4Z,7Z,10Z,13Z,16Z,19Z)) (PMID 22207575); TG(18:1(11Z)/20:0/O-18:0) (PMID 22207575); TG(18:1(11Z)/22:0/18:1(11Z)) (PMID 22207575); TG(18:1(11Z)/22:0/18:1(9Z)) (PMID 22207575); TG(18:1(11Z)/22:0/20:1(11Z)) (PMID 22207575); TG(18:1(11Z)/22:0/20:3(5Z,8Z,11Z)) (PMID 22207575); TG(18:1(11Z)/22:0/22:1(13Z)) (PMID 22207575); TG(18:1(11Z)/22:0/24:1(15Z)) (PMID 22207575); TG(18:1(11Z)/22:0/18:2(9Z,12Z)) (PMID 22207575); TG(18:1(11Z)/22:0/18:3(6Z,9Z,12Z)) (PMID 22207575); TG(18:1(11Z)/22:0/20:2n6) (PMID 22207575); TG(18:1(11Z)/22:0/20:3n6) (PMID 22207575); TG(18:1(11Z)/22:0/20:4(5Z,8Z,11Z,14Z)) (PMID 22207575); TG(18:1(11Z)/22:0/22:2(13Z,16Z)) (PMID 22207575); TG(18:1(11Z)/22:0/22:4(7Z,10Z,13Z,16Z)) (PMID 22207575); TG(18:1(11Z)/22:0/22:5(4Z,7Z,10Z,13Z,16Z)) (PMID 22207575); TG(18:1(11Z)/22:0/18:3(9Z,12Z,15Z)) (PMID 22207575); TG(18:1(11Z)/22:0/18:4(6Z,9Z,12Z,15Z)) (PMID 22207575); TG(18:1(11Z)/22:0/20:4(8Z,11Z,14Z,17Z)) (PMID 22207575); TG(18:1(11Z)/22:0/20:5(5Z,8Z,11Z,14Z,17Z)) (PMID 22207575); TG(18:1(11Z)/22:0/22:5(7Z,10Z,13Z,16Z,19Z)) (PMID 22207575); TG(18:1(11Z)/22:0/22:6(4Z,7Z,10Z,13Z,16Z,19Z)) (PMID 22207575); TG(18:1(11Z)/22:0/O-18:0) (PMID 22207575); TG(18:1(11Z)/24:0/18:1(11Z)) (PMID 22207575); TG(18:1(11Z)/24:0/18:1(9Z)) (PMID 22207575); TG(18:1(11Z)/24:0/20:1(11Z)) (PMID 22207575); TG(18:1(11Z)/24:0/20:3(5Z,8Z,11Z)) (PMID 22207575); TG(18:1(11Z)/24:0/22:1(13Z)) (PMID 22207575); TG(18:1(11Z)/24:0/24:1(15Z)) (PMID 22207575); TG(18:1(11Z)/24:0/18:2(9Z,12Z)) (PMID 22207575); TG(18:1(11Z)/24:0/18:3(6Z,9Z,12Z)) (PMID 22207575); TG(18:1(11Z)/24:0/20:2n6) (PMID 22207575); TG(18:1(11Z)/24:0/20:3n6) (PMID 22207575); TG(18:1(11Z)/24:0/20:4(5Z,8Z,11Z,14Z)) (PMID 22207575); TG(18:1(11Z)/24:0/22:2(13Z,16Z)) (PMID 22207575); TG(18:1(11Z)/24:0/22:4(7Z,10Z,13Z,16Z)) (PMID 22207575); TG(18:1(11Z)/24:0/22:5(4Z,7Z,10Z,13Z,16Z)) (PMID 22207575); TG(18:1(11Z)/24:0/18:3(9Z,12Z,15Z)) (PMID 22207575); TG(18:1(11Z)/24:0/18:4(6Z,9Z,12Z,15Z)) (PMID 22207575); TG(18:1(11Z)/24:0/20:4(8Z,11Z,14Z,17Z)) (PMID 22207575); TG(18:1(11Z)/24:0/20:5(5Z,8Z,11Z,14Z,17Z)) (PMID 22207575); TG(18:1(11Z)/24:0/22:5(7Z,10Z,13Z,16Z,19Z)) (PMID 22207575); TG(18:1(11Z)/24:0/22:6(4Z,7Z,10Z,13Z,16Z,19Z)) (PMID 22207575); TG(18:1(11Z)/24:0/O-18:0) (PMID 22207575); TG(18:1(11Z)/14:1(9Z)/18:1(11Z)) (PMID 22207575); TG(18:1(11Z)/14:1(9Z)/18:1(9Z)) (PMID 22207575); TG(18:1(11Z)/14:1(9Z)/20:1(11Z)) (PMID 22207575); TG(18:1(11Z)/14:1(9Z)/20:3(5Z,8Z,11Z)) (PMID 22207575); TG(18:1(11Z)/14:1(9Z)/22:1(13Z)) (PMID 22207575); TG(18:1(11Z)/14:1(9Z)/24:1(15Z)) (PMID 22207575); TG(18:1(11Z)/14:1(9Z)/18:2(9Z,12Z)) (PMID 22207575); TG(18:1(11Z)/14:1(9Z)/18:3(6Z,9Z,12Z)) (PMID 22207575); TG(18:1(11Z)/14:1(9Z)/20:2n6) (PMID 22207575); TG(18:1(11Z)/14:1(9Z)/20:3n6) (PMID 22207575); TG(18:1(11Z)/14:1(9Z)/20:4(5Z,8Z,11Z,14Z)) (PMID 22207575); TG(18:1(11Z)/14:1(9Z)/22:2(13Z,16Z)) (PMID 22207575); TG(18:1(11Z)/14:1(9Z)/22:4(7Z,10Z,13Z,16Z)) (PMID 22207575); TG(18:1(11Z)/14:1(9Z)/22:5(4Z,7Z,10Z,13Z,16Z)) (PMID 22207575); TG(18:1(11Z)/14:1(9Z)/18:3(9Z,12Z,15Z)) (PMID 22207575); TG(18:1(11Z)/14:1(9Z)/18:4(6Z,9Z,12Z,15Z)) (PMID 22207575); TG(18:1(11Z)/14:1(9Z)/20:4(8Z,11Z,14Z,17Z)) (PMID 22207575); TG(18:1(11Z)/14:1(9Z)/20:5(5Z,8Z,11Z,14Z,17Z)) (PMID 22207575); TG(18:1(11Z)/14:1(9Z)/22:5(7Z,10Z,13Z,16Z,19Z)) (PMID 22207575); TG(18:1(11Z)/14:1(9Z)/22:6(4Z,7Z,10Z,13Z,16Z,19Z)) (PMID 22207575); TG(18:1(11Z)/14:1(9Z)/O-18:0) (PMID 22207575); TG(18:1(11Z)/16:1(9Z)/20:1(11Z)) (PMID 22207575); TG(18:1(11Z)/16:1(9Z)/20:3(5Z,8Z,11Z)) (PMID 22207575); TG(18:1(11Z)/16:1(9Z)/22:1(13Z)) (PMID 22207575); TG(18:1(11Z)/16:1(9Z)/24:1(15Z)) (PMID 22207575); TG(18:1(11Z)/16:1(9Z)/18:3(6Z,9Z,12Z)) (PMID 22207575); TG(18:1(11Z)/16:1(9Z)/20:2n6) (PMID 22207575); TG(18:1(11Z)/16:1(9Z)/20:3n6) (PMID 22207575); TG(18:1(11Z)/16:1(9Z)/20:4(5Z,8Z,11Z,14Z)) (PMID 22207575); TG(18:1(11Z)/16:1(9Z)/22:2(13Z,16Z)) (PMID 22207575); TG(18:1(11Z)/16:1(9Z)/22:4(7Z,10Z,13Z,16Z)) (PMID 22207575); TG(18:1(11Z)/16:1(9Z)/22:5(4Z,7Z,10Z,13Z,16Z)) (PMID 22207575); TG(18:1(11Z)/16:1(9Z)/18:3(9Z,12Z,15Z)) (PMID 22207575); TG(18:1(11Z)/16:1(9Z)/18:4(6Z,9Z,12Z,15Z)) (PMID 22207575); TG(18:1(11Z)/16:1(9Z)/20:4(8Z,11Z,14Z,17Z)) (PMID 22207575); TG(18:1(11Z)/16:1(9Z)/20:5(5Z,8Z,11Z,14Z,17Z)) (PMID 22207575); TG(18:1(11Z)/16:1(9Z)/22:5(7Z,10Z,13Z,16Z,19Z)) (PMID 22207575); TG(18:1(11Z)/16:1(9Z)/22:6(4Z,7Z,10Z,13Z,16Z,19Z)) (PMID 22207575); TG(18:1(11Z)/16:1(9Z)/O-18:0) (PMID 22207575); TG(18:1(11Z)/18:1(11Z)/18:1(11Z)) (PMID 22207575); TG(18:1(11Z)/18:1(11Z)/18:1(9Z)) (PMID 22207575); TG(18:1(11Z)/18:1(11Z)/20:1(11Z)) (PMID 22207575); TG(18:1(11Z)/18:1(11Z)/20:3(5Z,8Z,11Z)) (PMID 22207575); TG(18:1(11Z)/18:1(11Z)/22:1(13Z)) (PMID 22207575); TG(18:1(11Z)/18:1(11Z)/24:1(15Z)) (PMID 22207575); TG(18:1(11Z)/18:1(11Z)/18:2(9Z,12Z)) (PMID 22207575); TG(18:1(11Z)/18:1(11Z)/18:3(6Z,9Z,12Z)) (PMID 22207575); TG(18:1(11Z)/18:1(11Z)/20:2n6) (PMID 22207575); TG(18:1(11Z)/18:1(11Z)/20:3n6) (PMID 22207575); TG(18:1(11Z)/18:1(11Z)/20:4(5Z,8Z,11Z,14Z)) (PMID 22207575); TG(18:1(11Z)/18:1(11Z)/22:2(13Z,16Z)) (PMID 22207575); TG(18:1(11Z)/18:1(11Z)/22:4(7Z,10Z,13Z,16Z)) (PMID 22207575); TG(18:1(11Z)/18:1(11Z)/22:5(4Z,7Z,10Z,13Z,16Z)) (PMID 22207575); TG(18:1(11Z)/18:1(11Z)/18:3(9Z,12Z,15Z)) (PMID 22207575); TG(18:1(11Z)/18:1(11Z)/18:4(6Z,9Z,12Z,15Z)) (PMID 22207575); TG(18:1(11Z)/18:1(11Z)/20:4(8Z,11Z,14Z,17Z)) (PMID 22207575); TG(18:1(11Z)/18:1(11Z)/20:5(5Z,8Z,11Z,14Z,17Z)) (PMID 22207575); TG(18:1(11Z)/18:1(11Z)/22:5(7Z,10Z,13Z,16Z,19Z)) (PMID 22207575); TG(18:1(11Z)/18:1(11Z)/22:6(4Z,7Z,10Z,13Z,16Z,19Z)) (PMID 22207575); TG(18:1(11Z)/18:1(11Z)/O-18:0) (PMID 22207575); TG(18:1(11Z)/18:1(9Z)/18:1(11Z)) (PMID 22207575); TG(18:1(11Z)/18:1(9Z)/18:1(9Z)) (PMID 22207575); TG(18:1(11Z)/18:1(9Z)/20:1(11Z)) (PMID 22207575); TG(18:1(11Z)/18:1(9Z)/20:3(5Z,8Z,11Z)) (PMID 22207575); TG(18:1(11Z)/18:1(9Z)/22:1(13Z)) (PMID 22207575); TG(18:1(11Z)/18:1(9Z)/24:1(15Z)) (PMID 22207575); TG(18:1(11Z)/18:1(9Z)/18:2(9Z,12Z)) (PMID 22207575); TG(18:1(11Z)/18:1(9Z)/18:3(6Z,9Z,12Z)) (PMID 22207575); TG(18:1(11Z)/18:1(9Z)/20:2n6) (PMID 22207575); TG(18:1(11Z)/18:1(9Z)/20:3n6) (PMID 22207575); TG(18:1(11Z)/18:1(9Z)/20:4(5Z,8Z,11Z,14Z)) (PMID 22207575); TG(18:1(11Z)/18:1(9Z)/22:2(13Z,16Z)) (PMID 22207575); TG(18:1(11Z)/18:1(9Z)/22:4(7Z,10Z,13Z,16Z)) (PMID 22207575); TG(18:1(11Z)/18:1(9Z)/22:5(4Z,7Z,10Z,13Z,16Z)) (PMID 22207575); TG(18:1(11Z)/18:1(9Z)/18:3(9Z,12Z,15Z)) (PMID 22207575); TG(18:1(11Z)/18:1(9Z)/18:4(6Z,9Z,12Z,15Z)) (PMID 22207575); TG(18:1(11Z)/18:1(9Z)/20:4(8Z,11Z,14Z,17Z)) (PMID 22207575); TG(18:1(11Z)/18:1(9Z)/20:5(5Z,8Z,11Z,14Z,17Z)) (PMID 22207575); TG(18:1(11Z)/18:1(9Z)/22:5(7Z,10Z,13Z,16Z,19Z)) (PMID 22207575); TG(18:1(11Z)/18:1(9Z)/22:6(4Z,7Z,10Z,13Z,16Z,19Z)) (PMID 22207575); TG(18:1(11Z)/18:1(9Z)/O-18:0) (PMID 22207575); TG(18:1(11Z)/20:1(11Z)/18:1(11Z)) (PMID 22207575); TG(18:1(11Z)/20:1(11Z)/18:1(9Z)) (PMID 22207575); TG(18:1(11Z)/20:1(11Z)/20:1(11Z)) (PMID 22207575); TG(18:1(11Z)/20:1(11Z)/20:3(5Z,8Z,11Z)) (PMID 22207575); TG(18:1(11Z)/20:1(11Z)/22:1(13Z)) (PMID 22207575); TG(18:1(11Z)/20:1(11Z)/24:1(15Z)) (PMID 22207575); TG(18:1(11Z)/20:1(11Z)/18:2(9Z,12Z)) (PMID 22207575); TG(18:1(11Z)/20:1(11Z)/18:3(6Z,9Z,12Z)) (PMID 22207575); TG(18:1(11Z)/20:1(11Z)/20:2n6) (PMID 22207575); TG(18:1(11Z)/20:1(11Z)/20:3n6) (PMID 22207575); TG(18:1(11Z)/20:1(11Z)/20:4(5Z,8Z,11Z,14Z)) (PMID 22207575); TG(18:1(11Z)/20:1(11Z)/22:2(13Z,16Z)) (PMID 22207575); TG(18:1(11Z)/20:1(11Z)/22:4(7Z,10Z,13Z,16Z)) (PMID 22207575); TG(18:1(11Z)/20:1(11Z)/22:5(4Z,7Z,10Z,13Z,16Z)) (PMID 22207575); TG(18:1(11Z)/20:1(11Z)/18:3(9Z,12Z,15Z)) (PMID 22207575); TG(18:1(11Z)/20:1(11Z)/18:4(6Z,9Z,12Z,15Z)) (PMID 22207575); TG(18:1(11Z)/20:1(11Z)/20:4(8Z,11Z,14Z,17Z)) (PMID 22207575); TG(18:1(11Z)/20:1(11Z)/20:5(5Z,8Z,11Z,14Z,17Z)) (PMID 22207575); TG(18:1(11Z)/20:1(11Z)/22:5(7Z,10Z,13Z,16Z,19Z)) (PMID 22207575); TG(18:1(11Z)/20:1(11Z)/22:6(4Z,7Z,10Z,13Z,16Z,19Z)) (PMID 22207575); TG(18:1(11Z)/20:1(11Z)/O-18:0) (PMID 22207575); TG(18:1(11Z)/20:3(5Z,8Z,11Z)/18:1(11Z)) (PMID 22207575); TG(18:1(11Z)/20:3(5Z,8Z,11Z)/18:1(9Z)) (PMID 22207575); TG(18:1(11Z)/20:3(5Z,8Z,11Z)/20:1(11Z)) (PMID 22207575); TG(18:1(11Z)/20:3(5Z,8Z,11Z)/20:3(5Z,8Z,11Z)) (PMID 22207575); TG(18:1(11Z)/20:3(5Z,8Z,11Z)/22:1(13Z)) (PMID 22207575); TG(18:1(11Z)/20:3(5Z,8Z,11Z)/24:1(15Z)) (PMID 22207575); TG(18:1(11Z)/20:3(5Z,8Z,11Z)/18:2(9Z,12Z)) (PMID 22207575); TG(18:1(11Z)/20:3(5Z,8Z,11Z)/18:3(6Z,9Z,12Z)) (PMID 22207575); TG(18:1(11Z)/20:3(5Z,8Z,11Z)/20:2n6) (PMID 22207575); TG(18:1(11Z)/20:3(5Z,8Z,11Z)/20:3n6) (PMID 22207575); TG(18:1(11Z)/20:3(5Z,8Z,11Z)/20:4(5Z,8Z,11Z,14Z)) (PMID 22207575); TG(18:1(11Z)/20:3(5Z,8Z,11Z)/22:2(13Z,16Z)) (PMID 22207575); TG(18:1(11Z)/20:3(5Z,8Z,11Z)/22:4(7Z,10Z,13Z,16Z)) (PMID 22207575); TG(18:1(11Z)/20:3(5Z,8Z,11Z)/22:5(4Z,7Z,10Z,13Z,16Z)) (PMID 22207575); TG(18:1(11Z)/20:3(5Z,8Z,11Z)/18:3(9Z,12Z,15Z)) (PMID 22207575); TG(18:1(11Z)/20:3(5Z,8Z,11Z)/18:4(6Z,9Z,12Z,15Z)) (PMID 22207575); TG(18:1(11Z)/20:3(5Z,8Z,11Z)/20:4(8Z,11Z,14Z,17Z)) (PMID 22207575); TG(18:1(11Z)/20:3(5Z,8Z,11Z)/20:5(5Z,8Z,11Z,14Z,17Z)) (PMID 22207575); TG(18:1(11Z)/20:3(5Z,8Z,11Z)/22:5(7Z,10Z,13Z,16Z,19Z)) (PMID 22207575); TG(18:1(11Z)/20:3(5Z,8Z,11Z)/22:6(4Z,7Z,10Z,13Z,16Z,19Z)) (PMID 22207575); TG(18:1(11Z)/20:3(5Z,8Z,11Z)/O-18:0) (PMID 22207575); TG(18:1(11Z)/22:1(13Z)/18:1(11Z)) (PMID 22207575); TG(18:1(11Z)/22:1(13Z)/18:1(9Z)) (PMID 22207575); TG(18:1(11Z)/22:1(13Z)/20:1(11Z)) (PMID 22207575); TG(18:1(11Z)/22:1(13Z)/20:3(5Z,8Z,11Z)) (PMID 22207575); TG(18:1(11Z)/22:1(13Z)/22:1(13Z)) (PMID 22207575); TG(18:1(11Z)/22:1(13Z)/24:1(15Z)) (PMID 22207575); TG(18:1(11Z)/22:1(13Z)/18:2(9Z,12Z)) (PMID 22207575); TG(18:1(11Z)/22:1(13Z)/18:3(6Z,9Z,12Z)) (PMID 22207575); TG(18:1(11Z)/22:1(13Z)/20:2n6) (PMID 22207575); TG(18:1(11Z)/22:1(13Z)/20:3n6) (PMID 22207575); TG(18:1(11Z)/22:1(13Z)/20:4(5Z,8Z,11Z,14Z)) (PMID 22207575); TG(18:1(11Z)/22:1(13Z)/22:2(13Z,16Z)) (PMID 22207575); TG(18:1(11Z)/22:1(13Z)/22:4(7Z,10Z,13Z,16Z)) (PMID 22207575); TG(18:1(11Z)/22:1(13Z)/22:5(4Z,7Z,10Z,13Z,16Z)) (PMID 22207575); TG(18:1(11Z)/22:1(13Z)/18:3(9Z,12Z,15Z)) (PMID 22207575); TG(18:1(11Z)/22:1(13Z)/18:4(6Z,9Z,12Z,15Z)) (PMID 22207575); TG(18:1(11Z)/22:1(13Z)/20:4(8Z,11Z,14Z,17Z)) (PMID 22207575); TG(18:1(11Z)/22:1(13Z)/20:5(5Z,8Z,11Z,14Z,17Z)) (PMID 22207575); TG(18:1(11Z)/22:1(13Z)/22:5(7Z,10Z,13Z,16Z,19Z)) (PMID 22207575); TG(18:1(11Z)/22:1(13Z)/22:6(4Z,7Z,10Z,13Z,16Z,19Z)) (PMID 22207575); TG(18:1(11Z)/22:1(13Z)/O-18:0) (PMID 22207575); TG(18:1(11Z)/24:1(15Z)/18:1(11Z)) (PMID 22207575); TG(18:1(11Z)/24:1(15Z)/18:1(9Z)) (PMID 22207575); TG(18:1(11Z)/24:1(15Z)/20:1(11Z)) (PMID 22207575); TG(18:1(11Z)/24:1(15Z)/20:3(5Z,8Z,11Z)) (PMID 22207575); TG(18:1(11Z)/24:1(15Z)/22:1(13Z)) (PMID 22207575); TG(18:1(11Z)/24:1(15Z)/24:1(15Z)) (PMID 22207575); TG(18:1(11Z)/24:1(15Z)/18:2(9Z,12Z)) (PMID 22207575); TG(18:1(11Z)/24:1(15Z)/18:3(6Z,9Z,12Z)) (PMID 22207575); TG(18:1(11Z)/24:1(15Z)/20:2n6) (PMID 22207575); TG(18:1(11Z)/24:1(15Z)/20:3n6) (PMID 22207575); TG(18:1(11Z)/24:1(15Z)/20:4(5Z,8Z,11Z,14Z)) (PMID 22207575); TG(18:1(11Z)/24:1(15Z)/22:2(13Z,16Z)) (PMID 22207575); TG(18:1(11Z)/24:1(15Z)/22:4(7Z,10Z,13Z,16Z)) (PMID 22207575); TG(18:1(11Z)/24:1(15Z)/22:5(4Z,7Z,10Z,13Z,16Z)) (PMID 22207575); TG(18:1(11Z)/24:1(15Z)/18:3(9Z,12Z,15Z)) (PMID 22207575); TG(18:1(11Z)/24:1(15Z)/18:4(6Z,9Z,12Z,15Z)) (PMID 22207575); TG(18:1(11Z)/24:1(15Z)/20:4(8Z,11Z,14Z,17Z)) (PMID 22207575); TG(18:1(11Z)/24:1(15Z)/20:5(5Z,8Z,11Z,14Z,17Z)) (PMID 22207575); TG(18:1(11Z)/24:1(15Z)/22:5(7Z,10Z,13Z,16Z,19Z)) (PMID 22207575); TG(18:1(11Z)/24:1(15Z)/22:6(4Z,7Z,10Z,13Z,16Z,19Z)) (PMID 22207575); TG(18:1(11Z)/24:1(15Z)/O-18:0) (PMID 22207575); TG(18:1(11Z)/18:2(9Z,12Z)/18:1(11Z)) (PMID 22207575); TG(18:1(11Z)/18:2(9Z,12Z)/18:1(9Z)) (PMID 22207575); TG(18:1(11Z)/18:2(9Z,12Z)/20:1(11Z)) (PMID 22207575); TG(18:1(11Z)/18:2(9Z,12Z)/20:3(5Z,8Z,11Z)) (PMID 22207575); TG(18:1(11Z)/18:2(9Z,12Z)/22:1(13Z)) (PMID 22207575)